One subsystem of modelGb1_bin43 (Angione-Lab/XTREAM-WP2-metabolic-modelling), a genome-scale metabolic model of an organism or community that the file does not name: 3 reactions and 1 gene.
The model file names no subsystems; reactions are grouped by the subsystem or pathway that their identifiers have in BiGG, VMH, KEGG or MetaCyc, so a group may be only a fragment of its pathway.

1. Glycolate dehydrogenase (NAD), EC 1.1.1.26, 1.1.1.29, 1.1.1.79
   Glyoxylate + H+ + NADH => Glycolate + NAD+  (cytosol)
   Genes: NODE_37800_length_2903_cov_23_502458

2. Glycolate dehydrogenase (NADP), EC 1.1.1.79
   Glyoxylate + H+ + NADPH => Glycolate + NADP+  (cytosol)
   Genes: NODE_37800_length_2903_cov_23_502458

3. OXACOAL, EC 6.2.1.8
   ATP + CoA + Oxalate <=> AMP + Oxalyl-CoA + Diphosphate  (cytosol)

Subsystem: Glyoxylate Metabolism